Pathway: Fatty acid degradation - Pseudomonas sp. MM213
KEGG pathway psmd00071
Organism: Pseudomonas sp. MM213 (Prokaryotes > Bacteria > other Gammaproteobacteria > Pseudomonas)
Projected from a reference pathway through KEGG orthologs, so not all of it need apply to this organism.
Only part of this genome's gene assignments is listed here.
Class: Metabolism > Lipid metabolism

beta-Oxidation (module M00087, complete in this genome):
Step 1: Palmitoyl-CoA => trans-Hexadec-2-enoyl-CoA. Reaction R01279.
Step 2: trans-Hexadec-2-enoyl-CoA <=> (S)-3-Hydroxyhexadecanoyl-CoA. (S)-3-Hydroxyhexadecanoyl-CoA <=> trans-Hexadec-2-enoyl-CoA + H2O (R04738, EC 4.2.1.17). Catalysed by 3-hydroxyacyl-CoA dehydrogenase / enoyl-CoA hydratase / 3-hydroxybutyryl-CoA epimerase: K5R88_30010; 3-hydroxyacyl-CoA dehydrogenase / enoyl-CoA hydratase / 3-hydroxybutyryl-CoA epimerase / enoyl-CoA isomerase: fadB (K5R88_00085).
Step 3: (S)-3-Hydroxyhexadecanoyl-CoA <=> 3-Oxopalmitoyl-CoA. (S)-3-Hydroxyhexadecanoyl-CoA + NAD+ <=> 3-Oxopalmitoyl-CoA + NADH + H+ (R04737, EC 1.1.1.35). Catalysed by 3-hydroxyacyl-CoA dehydrogenase / enoyl-CoA hydratase / 3-hydroxybutyryl-CoA epimerase: K5R88_30010; 3-hydroxyacyl-CoA dehydrogenase / enoyl-CoA hydratase / 3-hydroxybutyryl-CoA epimerase / enoyl-CoA isomerase: fadB.
Step 4: 3-Oxopalmitoyl-CoA <=> Tetradecanoyl-CoA + Acetyl-CoA. Reaction R03991.
Step 5: Tetradecanoyl-CoA => trans-Tetradec-2-enoyl-CoA. Reaction R03990.
Step 6: trans-Tetradec-2-enoyl-CoA <=> (S)-3-Hydroxytetradecanoyl-CoA. (S)-3-Hydroxytetradecanoyl-CoA <=> trans-Tetradec-2-enoyl-CoA + H2O (R04740, EC 4.2.1.17). Catalysed by 3-hydroxyacyl-CoA dehydrogenase / enoyl-CoA hydratase / 3-hydroxybutyryl-CoA epimerase: K5R88_30010; 3-hydroxyacyl-CoA dehydrogenase / enoyl-CoA hydratase / 3-hydroxybutyryl-CoA epimerase / enoyl-CoA isomerase: fadB.
Step 7: (S)-3-Hydroxytetradecanoyl-CoA <=> 3-Oxotetradecanoyl-CoA. (S)-3-Hydroxytetradecanoyl-CoA + NAD+ <=> 3-Oxotetradecanoyl-CoA + NADH (R04739, EC 1.1.1.35). Catalysed by 3-hydroxyacyl-CoA dehydrogenase / enoyl-CoA hydratase / 3-hydroxybutyryl-CoA epimerase: K5R88_30010; 3-hydroxyacyl-CoA dehydrogenase / enoyl-CoA hydratase / 3-hydroxybutyryl-CoA epimerase / enoyl-CoA isomerase: fadB.
Step 8: 3-Oxotetradecanoyl-CoA <=> Lauroyl-CoA + Acetyl-CoA. Reaction R03858.
Step 9: Lauroyl-CoA => 2-trans-Dodecenoyl-CoA. Reaction R03857.
Step 10: 2-trans-Dodecenoyl-CoA <=> (S)-3-Hydroxydodecanoyl-CoA. (S)-3-Hydroxydodecanoyl-CoA <=> 2-trans-Dodecenoyl-CoA + H2O (R04170, EC 4.2.1.17). Catalysed by 3-hydroxyacyl-CoA dehydrogenase / enoyl-CoA hydratase / 3-hydroxybutyryl-CoA epimerase: K5R88_30010; 3-hydroxyacyl-CoA dehydrogenase / enoyl-CoA hydratase / 3-hydroxybutyryl-CoA epimerase / enoyl-CoA isomerase: fadB.
Step 11: (S)-3-Hydroxydodecanoyl-CoA <=> 3-Oxododecanoyl-CoA. (S)-3-Hydroxydodecanoyl-CoA + NAD+ <=> 3-Oxododecanoyl-CoA + NADH + H+ (R04741, EC 1.1.1.35). Catalysed by 3-hydroxyacyl-CoA dehydrogenase / enoyl-CoA hydratase / 3-hydroxybutyryl-CoA epimerase: K5R88_30010; 3-hydroxyacyl-CoA dehydrogenase / enoyl-CoA hydratase / 3-hydroxybutyryl-CoA epimerase / enoyl-CoA isomerase: fadB.
Step 12: 3-Oxododecanoyl-CoA <=> Decanoyl-CoA + Acetyl-CoA. Reaction R04742.
Step 13: Decanoyl-CoA => trans-Dec-2-enoyl-CoA. Reaction R04754.
Step 14: trans-Dec-2-enoyl-CoA <=> (S)-Hydroxydecanoyl-CoA. (S)-Hydroxydecanoyl-CoA <=> trans-Dec-2-enoyl-CoA + H2O (R04744, EC 4.2.1.17). Catalysed by 3-hydroxyacyl-CoA dehydrogenase / enoyl-CoA hydratase / 3-hydroxybutyryl-CoA epimerase: K5R88_30010; 3-hydroxyacyl-CoA dehydrogenase / enoyl-CoA hydratase / 3-hydroxybutyryl-CoA epimerase / enoyl-CoA isomerase: fadB.
Step 15: (S)-Hydroxydecanoyl-CoA <=> 3-Oxodecanoyl-CoA. Reaction R04743.
Step 16: 3-Oxodecanoyl-CoA <=> Octanoyl-CoA + Acetyl-CoA. Reaction R03778.
Step 17: Octanoyl-CoA => trans-Oct-2-enoyl-CoA. Reaction R03777.
Step 18: trans-Oct-2-enoyl-CoA <=> (S)-3-Hydroxyoctanoyl-CoA. (S)-3-Hydroxyoctanoyl-CoA <=> trans-Oct-2-enoyl-CoA + H2O (R04746, EC 4.2.1.17). Catalysed by 3-hydroxyacyl-CoA dehydrogenase / enoyl-CoA hydratase / 3-hydroxybutyryl-CoA epimerase: K5R88_30010; 3-hydroxyacyl-CoA dehydrogenase / enoyl-CoA hydratase / 3-hydroxybutyryl-CoA epimerase / enoyl-CoA isomerase: fadB.
Step 19: (S)-3-Hydroxyoctanoyl-CoA <=> 3-Oxooctanoyl-CoA. (S)-3-Hydroxyoctanoyl-CoA + NAD+ <=> 3-Oxooctanoyl-CoA + NADH + H+ (R04745, EC 1.1.1.35). Catalysed by 3-hydroxyacyl-CoA dehydrogenase / enoyl-CoA hydratase / 3-hydroxybutyryl-CoA epimerase: K5R88_30010; 3-hydroxyacyl-CoA dehydrogenase / enoyl-CoA hydratase / 3-hydroxybutyryl-CoA epimerase / enoyl-CoA isomerase: fadB.
Step 20: 3-Oxooctanoyl-CoA <=> Hexanoyl-CoA + Acetyl-CoA. Reaction R04747.
Step 21: Hexanoyl-CoA => trans-Hex-2-enoyl-CoA. Hexanoyl-CoA + FAD <=> trans-Hex-2-enoyl-CoA + FADH2 (R04751, EC 1.3.8.1). Catalysed by butyryl-CoA dehydrogenase: K5R88_05100.
Step 22: trans-Hex-2-enoyl-CoA <=> (S)-Hydroxyhexanoyl-CoA. (S)-Hydroxyhexanoyl-CoA <=> trans-Hex-2-enoyl-CoA + H2O (R04749, EC 4.2.1.17). Catalysed by 3-hydroxyacyl-CoA dehydrogenase / enoyl-CoA hydratase / 3-hydroxybutyryl-CoA epimerase: K5R88_30010; 3-hydroxyacyl-CoA dehydrogenase / enoyl-CoA hydratase / 3-hydroxybutyryl-CoA epimerase / enoyl-CoA isomerase: fadB.
Step 23: (S)-Hydroxyhexanoyl-CoA <=> 3-Oxohexanoyl-CoA. (S)-Hydroxyhexanoyl-CoA + NAD+ <=> 3-Oxohexanoyl-CoA + NADH + H+ (R04748, EC 1.1.1.35). Catalysed by 3-hydroxyacyl-CoA dehydrogenase / enoyl-CoA hydratase / 3-hydroxybutyryl-CoA epimerase: K5R88_30010; 3-hydroxyacyl-CoA dehydrogenase / enoyl-CoA hydratase / 3-hydroxybutyryl-CoA epimerase / enoyl-CoA isomerase: fadB.
Step 24: 3-Oxohexanoyl-CoA <=> Butanoyl-CoA + Acetyl-CoA. Acetyl-CoA + Butanoyl-CoA <=> CoA + 3-Oxohexanoyl-CoA (R01177, EC 2.3.1.9). Catalysed by acetyl-CoA C-acetyltransferase: K5R88_05095.
Step 25: Butanoyl-CoA => Crotonoyl-CoA. Butanoyl-CoA + FAD <=> FADH2 + Crotonoyl-CoA (R01175, EC 1.3.8.1). Catalysed by butyryl-CoA dehydrogenase: K5R88_05100.
Step 26: Crotonoyl-CoA <=> (S)-3-Hydroxybutanoyl-CoA. (S)-3-Hydroxybutanoyl-CoA <=> Crotonoyl-CoA + H2O (R03026, EC 4.2.1.17). Catalysed by 3-hydroxyacyl-CoA dehydrogenase / enoyl-CoA hydratase / 3-hydroxybutyryl-CoA epimerase: K5R88_30010; 3-hydroxyacyl-CoA dehydrogenase / enoyl-CoA hydratase / 3-hydroxybutyryl-CoA epimerase / enoyl-CoA isomerase: fadB.
Step 27: (S)-3-Hydroxybutanoyl-CoA <=> Acetoacetyl-CoA. (S)-3-Hydroxybutanoyl-CoA + NAD+ <=> Acetoacetyl-CoA + NADH + H+ (R01975, EC 1.1.1.35). Catalysed by 3-hydroxyacyl-CoA dehydrogenase / enoyl-CoA hydratase / 3-hydroxybutyryl-CoA epimerase: K5R88_30010; 3-hydroxyacyl-CoA dehydrogenase / enoyl-CoA hydratase / 3-hydroxybutyryl-CoA epimerase / enoyl-CoA isomerase: fadB.
Step 28: Acetoacetyl-CoA <=> Acetyl-CoA. 2 Acetyl-CoA <=> CoA + Acetoacetyl-CoA (R00238, EC 2.3.1.9). Catalysed by acetyl-CoA C-acetyltransferase: K5R88_05095.

Further reactions:
Hexadecanoic acid <=> Palmitoyl-CoA. ATP + Hexadecanoic acid + CoA <=> AMP + Palmitoyl-CoA + Diphosphate (R01280, EC 6.2.1.3). Catalysed by long-chain-fatty-acid---CoA ligase: fadD1 (K5R88_14050), fadD2 (K5R88_14055).
(S)-3-Hydroxybutanoyl-CoA <=> (R)-3-Hydroxybutanoyl-CoA (R03276, EC 5.1.2.3). Catalysed by 3-hydroxyacyl-CoA dehydrogenase / enoyl-CoA hydratase / 3-hydroxybutyryl-CoA epimerase: K5R88_30010; 3-hydroxyacyl-CoA dehydrogenase / enoyl-CoA hydratase / 3-hydroxybutyryl-CoA epimerase / enoyl-CoA isomerase: fadB.
Glutaryl-CoA => Crotonoyl-CoA. Glutaryl-CoA + FAD <=> FADH2 + Crotonoyl-CoA + CO2 (R02487, EC 1.3.8.6). Catalysed by glutaryl-CoA dehydrogenase: K5R88_21565.
cis,cis-3,6-Dodecadienoyl-CoA <=> trans,cis-Lauro-2,6-dienoyl-CoA (R04756, EC 5.3.3.8). Catalysed by 3-hydroxyacyl-CoA dehydrogenase / enoyl-CoA hydratase / 3-hydroxybutyryl-CoA epimerase / enoyl-CoA isomerase: fadB.

Modules complete in this genome:
beta-Oxidation, acyl-CoA synthesis (M00086)
beta-Oxidation (M00087)
